Pathway: Arginine and proline metabolism - Winogradskyella sp. J14-2
KEGG pathway wij00330
Organism: Winogradskyella sp. J14-2 (Prokaryotes > Bacteria > Bacteroidota > Winogradskyella)
The steps and any description are KEGG's general ones. This genome's genes are matched to them by orthology.
Class: Metabolism > Amino acid metabolism

Polyamine biosynthesis, arginine => agmatine => putrescine => spermidine (module M00133, complete in this genome):
Step 1: L-Arginine => Agmatine. L-Arginine <=> Agmatine + CO2 (R00566, EC 4.1.1.19). Catalysed by arginine decarboxylase: BWZ20_06790.
Step 2: Agmatine => Putrescine. Agmatine + H2O <=> Putrescine + Urea (R01157, EC 3.5.3.11). Catalysed by agmatinase: BWZ20_06785.
Step 3: New starting compound: S-Adenosyl-L-methionine => S-Adenosylmethioninamine. S-Adenosyl-L-methionine + H+ <=> S-Adenosylmethioninamine + CO2 (R00178, EC 4.1.1.50). Catalysed by S-adenosylmethionine decarboxylase: BWZ20_01180.
Step 4: S-Adenosylmethioninamine + Putrescine => Spermidine. S-Adenosylmethioninamine + Putrescine <=> 5'-Methylthioadenosine + Spermidine (R01920, EC 2.5.1.16). Catalysed by spermidine synthase: BWZ20_01195.

Proline metabolism (module M00972, complete in this genome):
Step 1: L-Ornithine <=> L-Glutamate 5-semialdehyde. L-Ornithine + 2-Oxoglutarate <=> L-Glutamate 5-semialdehyde + L-Glutamate (R00667, EC 2.6.1.13). Catalysed by ornithine--oxo-acid transaminase: BWZ20_01020.
Step 2: L-Glutamate 5-semialdehyde <=> (S)-1-Pyrroline-5-carboxylate. L-Glutamate 5-semialdehyde <=> (S)-1-Pyrroline-5-carboxylate + H2O (R03314). Non-enzymatic.
Step 3: (S)-1-Pyrroline-5-carboxylate <=> L-Proline. L-Proline + NAD+ <=> (S)-1-Pyrroline-5-carboxylate + NADH + H+ (R01248, EC 1.5.1.2). Catalysed by pyrroline-5-carboxylate reductase: BWZ20_06220. Alternatively: L-Proline + NADP+ <=> (S)-1-Pyrroline-5-carboxylate + NADPH + H+ (R01251, EC 1.5.1.2). Catalysed by pyrroline-5-carboxylate reductase: BWZ20_06220.
Step 4: L-Proline => (S)-1-Pyrroline-5-carboxylate. L-Proline + Quinone <=> (S)-1-Pyrroline-5-carboxylate + Hydroquinone (R01253, EC 1.5.5.2). Catalysed by proline dehydrogenase: BWZ20_02075.

Proline biosynthesis, glutamate => proline (module M00015, complete in this genome):
Step 1: L-Glutamate => L-Glutamyl 5-phosphate. ATP + L-Glutamate <=> ADP + L-Glutamyl 5-phosphate (R00239, EC 2.7.2.11). Catalysed by glutamate 5-kinase: BWZ20_06225.
Step 2: L-Glutamyl 5-phosphate => L-Glutamate 5-semialdehyde. L-Glutamate 5-semialdehyde + Orthophosphate + NADP+ <=> L-Glutamyl 5-phosphate + NADPH + H+ (R03313, EC 1.2.1.41). Catalysed by glutamate-5-semialdehyde dehydrogenase: BWZ20_06230.
Step 3: L-Glutamate 5-semialdehyde <=> (S)-1-Pyrroline-5-carboxylate. L-Glutamate 5-semialdehyde <=> (S)-1-Pyrroline-5-carboxylate + H2O (R03314). Non-enzymatic.
Step 4: (S)-1-Pyrroline-5-carboxylate <=> L-Proline. Reaction R01251 (BWZ20_06220), as in step 3 of module M00972.

Further reactions:
- N4-Acetylaminobutanal => 4-Acetamidobutanoate. N4-Acetylaminobutanal + NAD+ + H2O <=> 4-Acetamidobutanoate + NADH + H+ (R05050, EC 1.2.1.3). Catalysed by aldehyde dehydrogenase (NAD+): BWZ20_10430.
- L-Glutamate 5-semialdehyde => L-Glutamate. L-Glutamate 5-semialdehyde + NADP+ + H2O <=> L-Glutamate + NADPH + H+ (R13148, EC 1.2.1.88). Catalysed by 1-pyrroline-5-carboxylate dehydrogenase: BWZ20_06110.
- 4-Guanidinobutanamide => 4-Guanidinobutanoate. 4-Guanidinobutanamide + H2O <=> 4-Guanidinobutanoate + Ammonia (R03180, EC 3.5.1.4). Catalysed by amidase: BWZ20_04610.
- 4-Aminobutyraldehyde => 4-Aminobutanoate. 4-Aminobutyraldehyde + NADP+ + H2O <=> 4-Aminobutanoate + NADPH + H+ (R01986, EC 1.2.1.3). Catalysed by aldehyde dehydrogenase (NAD+): BWZ20_10430.
- 4-Aminobutyraldehyde => 4-Aminobutanoate. 4-Aminobutyraldehyde + NAD+ + H2O <=> 4-Aminobutanoate + NADH + H+ (R02549, EC 1.2.1.3). Catalysed by aldehyde dehydrogenase (NAD+): BWZ20_10430.
- Putrescine => N-Acetylputrescine. Acetyl-CoA + Putrescine <=> CoA + N-Acetylputrescine (R01154, EC 2.3.1.57). Catalysed by diamine N-acetyltransferase: BWZ20_03765.
- L-Glutamate 5-semialdehyde => L-Glutamate. L-Glutamate 5-semialdehyde + NAD+ + H2O <=> L-Glutamate + NADH + H+ (R00245, EC 1.2.1.88). Catalysed by 1-pyrroline-5-carboxylate dehydrogenase: BWZ20_06110.
- (S)-1-Pyrroline-5-carboxylate => L-Glutamate. (S)-1-Pyrroline-5-carboxylate + NAD+ + 2 H2O <=> L-Glutamate + NADH + H+ (R00707, EC 1.2.1.88). Catalysed by 1-pyrroline-5-carboxylate dehydrogenase: BWZ20_06110.
- L-1-Pyrroline-3-hydroxy-5-carboxylate => Hydroxyproline. Hydroxyproline + NAD+ <=> L-1-Pyrroline-3-hydroxy-5-carboxylate + NADH + H+ (R03291, EC 1.5.1.2). Catalysed by pyrroline-5-carboxylate reductase: BWZ20_06220.
- L-1-Pyrroline-3-hydroxy-5-carboxylate => Hydroxyproline. Hydroxyproline + NADP+ <=> L-1-Pyrroline-3-hydroxy-5-carboxylate + NADPH + H+ (R03293, EC 1.5.1.2). Catalysed by pyrroline-5-carboxylate reductase: BWZ20_06220.
- L-4-Hydroxyglutamate semialdehyde => L-erythro-4-Hydroxyglutamate. L-erythro-4-Hydroxyglutamate + NADH + H+ <=> L-4-Hydroxyglutamate semialdehyde + NAD+ + H2O (R05051, EC 1.2.1.88). Catalysed by 1-pyrroline-5-carboxylate dehydrogenase: BWZ20_06110.
- L-erythro-4-Hydroxyglutamate => (4R)-4-Hydroxy-2-oxoglutarate. L-erythro-4-Hydroxyglutamate + 2-Oxoglutarate <=> (4R)-4-Hydroxy-2-oxoglutarate + L-Glutamate (R05052, EC 2.6.1.1). Catalysed by aspartate aminotransferase: BWZ20_05785, BWZ20_06130.
- L-1-Pyrroline-3-hydroxy-5-carboxylate => L-erythro-4-Hydroxyglutamate. L-1-Pyrroline-3-hydroxy-5-carboxylate + NAD+ + 2 H2O <=> L-erythro-4-Hydroxyglutamate + NADH + H+ (R04444, EC 1.2.1.88). Catalysed by 1-pyrroline-5-carboxylate dehydrogenase: BWZ20_06110.
- L-1-Pyrroline-3-hydroxy-5-carboxylate => L-erythro-4-Hydroxyglutamate. L-1-Pyrroline-3-hydroxy-5-carboxylate + NADP+ + 2 H2O <=> L-erythro-4-Hydroxyglutamate + NADPH + H+ (R04445, EC 1.2.1.88). Catalysed by 1-pyrroline-5-carboxylate dehydrogenase: BWZ20_06110.

Modules complete in this genome:
- Polyamine biosynthesis, arginine => agmatine => putrescine => spermidine (M00133)
- Proline biosynthesis, glutamate => proline (M00015)
- Proline degradation, proline => glutamate (M00970)
- Proline metabolism (M00972)
